A KEGG organism pathway
Organism: Escherichia coli K-12 C3026 (Prokaryotes > Bacteria > Enterobacteria > Escherichia)
Derived from the reference map by orthology, which does not show that the pathway is active here.

## Reactions
- sn-Glycerol 3-phosphate => 1-Acyl-sn-glycerol 3-phosphate. sn-Glycerol 3-phosphate + Acyl-CoA <=> 1-Acyl-sn-glycerol 3-phosphate + CoA (R00851, EC 2.3.1.15). Catalysed by glycerol-3-phosphate O-acyltransferase: C3026_21840.
- 1-Acyl-sn-glycerol 3-phosphate => Phosphatidate. Phosphatidate + CoA <=> 1-Acyl-sn-glycerol 3-phosphate + Acyl-CoA (R02241, EC 2.3.1.51). Catalysed by 1-acyl-sn-glycerol-3-phosphate acyltransferase: C3026_16490.
- Glycerol => sn-Glycerol 3-phosphate. ATP + Glycerol <=> ADP + sn-Glycerol 3-phosphate (R00847, EC 2.7.1.30). Catalysed by glycerol kinase: glpK (C3026_21220).
- Acyl phosphate + sn-Glycerol 3-phosphate => 1-Acyl-sn-glycerol 3-phosphate. Acyl phosphate + sn-Glycerol 3-phosphate <=> 1-Acyl-sn-glycerol 3-phosphate + Orthophosphate (R12241, EC 2.3.1.275). Catalysed by acyl phosphate:glycerol-3-phosphate acyltransferase: C3026_16715.
- 1,2-Diacyl-sn-glycerol => Phosphatidate. ATP + 1,2-Diacyl-sn-glycerol <=> ADP + Phosphatidate (R02240, EC 2.7.1.107). Catalysed by diacylglycerol kinase (ATP): C3026_21845.
- Digalactosyl-diacylglycerol => 1,2-Diacyl-3-beta-D-galactosyl-sn-glycerol. Digalactosyl-diacylglycerol + H2O <=> 1,2-Diacyl-3-beta-D-galactosyl-sn-glycerol + D-Galactose (R04470, EC 3.2.1.22). Catalysed by alpha-galactosidase: C3026_22260.
- Glycerol <=> Glycerone. Glycerol + NAD+ <=> Glycerone + NADH + H+ (R01034, EC 1.1.1.6). Catalysed by glycerol dehydrogenase: gldA (C3026_21325).
- Glycerone => Glycerone phosphate. Phosphoenolpyruvate + Glycerone <=> Pyruvate + Glycerone phosphate (R01012, EC 2.7.1.121). Catalysed by phosphoenolpyruvate---glycerone phosphotransferase subunit DhaK: C3026_07055; phosphoenolpyruvate---glycerone phosphotransferase subunit DhaL: C3026_07050; phosphoenolpyruvate---glycerone phosphotransferase subunit DhaM: C3026_07045.
- D-Glycerate => 2-Phospho-D-glycerate. D-Glycerate + ATP <=> 2-Phospho-D-glycerate + ADP (R08572, EC 2.7.1.165). Catalysed by glycerate 2-kinase: C3026_02520, C3026_17030.
- Glycerol <=> D-Glyceraldehyde. Glycerol + NADP+ <=> D-Glyceraldehyde + NADPH + H+ (R01041, EC 1.1.1.2). Catalysed by alcohol dehydrogenase (NADP+): C3026_01595, C3026_24765.
- Acyl-[acyl-carrier protein] => Acyl phosphate. Acyl-[acyl-carrier protein] + Orthophosphate <=> Acyl phosphate + Acyl-carrier protein (R12240, EC 2.3.1.274). Catalysed by phosphate acyltransferase: C3026_06595.

This pathway is Glycerolipid metabolism - Escherichia coli K-12 C3026.
KEGG pathway ecoc00561
Class: Metabolism > Lipid metabolism
